One subsystem of The Consensus Genome-Scale Metabolic Model of Yeast (hongzhonglu/digital_cell_course), a genome-scale metabolic model of Saccharomyces cerevisiae S288C: 58 reactions and 32 genes.

reaction | equation | compartment | EC | gene rule | PMID
carbamoyl-phosphate synthase (glutamine-hydrolysing) | 2 ATP + bicarbonate + H2O + L-glutamine -> 2 ADP + carbamoyl phosphate + 2 H+ + L-glutamate + phosphate | cytoplasm | 2.1.3.2, 6.3.5.5 | URA2 and CPA2 and CPA1 | -
aspartate carbamoyltransferase | carbamoyl phosphate + L-aspartate -> H+ + N-carbamoyl-L-aspartate + phosphate | cytoplasm | 2.1.3.2, 6.3.5.5 | URA2 | -
dihydroorotase | (S)-dihydroorotate + H2O <-> H+ + N-carbamoyl-L-aspartate | cytoplasm | 3.5.2.3 | URA4 | 2897615
dCMP deaminase | dCMP + H+ + H2O <-> ammonium + dUMP | cytoplasm | 3.5.4.12 | DCD1 | -
thymidylate synthase | 5,10-methylenetetrahydrofolate + dUMP -> dihydrofolic acid + dTMP | cytoplasm | 2.1.1.45 | CDC21 | -
dTMP kinase | ATP + dTMP -> ADP + dTDP | cytoplasm | 2.7.4.9 | CDC8 | -
nucleoside diphosphate kinase | ATP + dTDP -> ADP + dTTP | cytoplasm | 2.7.4.6 | YNK1 | -
uridylate kinase (dUMP) | ATP + dUMP -> ADP + dUDP | cytoplasm | 2.7.4.14 | URA6 | -
nucleoside diphosphate kinase | ATP + dUDP <-> ADP + dUTP | cytoplasm | 2.7.4.6 | YNK1 | -
dUTP diphosphatase | dUTP + H2O -> diphosphate + dUMP + H+ | cytoplasm | 3.6.1.23 | HAM1 or DUT1 | -
5'-nucleotidase (dUMP) | dUMP + H2O -> 2'-deoxyuridine + phosphate | cytoplasm | - | - | -
deoxyuridine kinase (ATP:deoxyuridine) | 2'-deoxyuridine + ATP -> ADP + dUMP + H+ | cytoplasm | - | - | -
deoxycytidine deaminase | deoxycytidine + H+ + H2O -> 2'-deoxyuridine + ammonium | cytoplasm | 3.5.4.5 | CDD1 | -
dihydoorotic acid dehydrogenase | (S)-dihydroorotate + fumarate -> orotate + succinate | cytoplasm | 1.3.98.1 | URA1 | 1409592
orotate phosphoribosyltransferase | diphosphate + orotidine 5'-(dihydrogen phosphate) <-> orotate + PRPP | cytoplasm | 2.4.2.10 | URA5 or URA10 | -
uracil phosphoribosyltransferase | PRPP + uracil -> diphosphate + UMP | cytoplasm | 2.4.2.9 | FUR1 | -
UMP kinase | ATP + UMP -> ADP + UDP | cytoplasm | 2.7.4.14 | URA6 | -
nucleoside diphosphatase | H2O + UDP -> H+ + phosphate + UMP | Golgi | 3.6.1.42 | GDA1 | -
nucleoside-diphosphate kinase (ATP:UDP) | ATP + UDP -> ADP + UTP | cytoplasm | 2.7.4.6 | YNK1 | -
CTP synthase (glutamine) | ATP + H2O + L-glutamine + UTP -> ADP + CTP + 2 H+ + L-glutamate + phosphate | cytoplasm | 6.3.4.2 | URA7 or URA8 | -
ribonucleoside-triphosphate reductase (CTP) | CTP + H+ + TRX1 -> dCTP + H2O + TRX1 disulphide | cytoplasm | - | TRX2 | -
dCTP deaminase | dCTP + H+ + H2O -> ammonium + dUTP | cytoplasm | 3.5.4.12 | DCD1 | -
CTP synthase (NH3) | ammonium + ATP + UTP -> ADP + CTP + 2 H+ + phosphate | cytoplasm | 6.3.4.2 | URA7 or URA8 | -
ribonucleoside-triphosphate reductase (UTP) | H+ + UTP + TRX1 -> dUTP + H2O + TRX1 disulphide | cytoplasm | - | TRX2 | -
orotidine-5'-phosphate decarboxylase | H+ + orotidine 5'-(dihydrogen phosphate) -> CO2 + UMP | cytoplasm | 4.1.1.23 | URA3 | -
ribonucleotide reductase | CDP + H+ + TRX1 -> dCDP + H2O + TRX1 disulphide | nucleus | 1.17.4.1 | RNR1 or RNR4 or RNR3 or RNR2 | -
UMP kinase | ATP + UMP -> ADP + UDP | nucleus | 2.7.4.14 | URA6 | -
uridylate kinase (dUMP) | ATP + dUMP -> ADP + dUDP | nucleus | 2.7.4.14 | URA6 | -
CMP nucleosidase | CMP + H2O -> cytosine + ribose-5-phosphate | cytoplasm | - | - | -
cytosine deaminase | cytosine + H+ + H2O -> ammonium + uracil | cytoplasm | 3.5.4.1 | FCY1 | -
yUMP synthetase | ribose-5-phosphate + uracil <-> H2O + pseudouridine 5'-phosphate | cytoplasm | 5.4.99.-, 5.4.99.25, 5.4.99.44, 5.4.99.45 | DEG1 or PUS2 or PUS4 or PUS1 | -
pyrimidine-nucleoside phosphorylase (uracil) | phosphate + uridine <-> alpha-D-ribose 1-phosphate(2-) + uracil | cytoplasm | - | - | -
cytidylate kinase (CMP) | ATP + CMP -> ADP + CDP | cytoplasm | - | URA6 | -
nucleoside diphosphate kinase | ATP + CDP -> ADP + CTP | cytoplasm | 2.7.4.6 | YNK1 | -
ribonucleotide reductase | CDP + H+ + TRX1 -> dCDP + H2O + TRX1 disulphide | cytoplasm | 1.17.4.1 | RNR1 or RNR4 or RNR3 or RNR2 | -
nucleoside diphosphate kinase | ATP + dCDP -> ADP + dCTP | cytoplasm | 2.7.4.6 | YNK1 | -
cytidylate kinase (dCMP) | ATP + dCMP <-> ADP + dCDP | cytoplasm | - | URA6 | -
alkaline phosphatase | H2O + uridine 2'-phosphate -> phosphate + uridine | cytoplasm | 3.1.3.- | - | -
uridine kinase (ATP:uridine) | ATP + uridine -> ADP + H+ + UMP | cytoplasm | 2.7.1.48 | DAS2 or URK1 | -
uridine kinase (GTP:uridine) | GTP + uridine -> GDP + H+ + UMP | cytoplasm | 2.7.1.48 | DAS2 or URK1 | -
Uridine 3'-monophosphate phosphohydrolase | H2O + 3'-UMP -> phosphate + uridine | cytoplasm | 3.1.3.6 | - | -
alkaline phosphatase | H2O + cytidine 2'-phosphate -> cytidine + phosphate | cytoplasm | 3.1.3.- | - | -
cytidine deaminase | cytidine + H+ + H2O -> ammonium + uridine | cytoplasm | 3.5.4.5 | CDD1 | -
cytidine kinase (GTP) | cytidine + GTP -> CMP + GDP + H+ | cytoplasm | 2.7.1.48 | URK1 | -
cytidine kinase (ATP) | ATP + cytidine -> ADP + CMP + H+ | cytoplasm | 2.7.1.48 | URK1 or DAS2 | -
deoxynucleotide 3'-phosphatase | H2O + thymidine 3'-monophosphate -> phosphate + thymidine | cytoplasm | 3.1.3.34 | - | -
thymidine kinase (ATP:thymidine) | ATP + thymidine -> ADP + dTMP + H+ | cytoplasm | - | - | -
nucleotide-specific phosphatase (thymidine 5'-monophosphate) | H2O + thymidine 5'-monophosphate -> phosphate + thymidine | cytoplasm | - | - | -
5-methylcytosine deaminase | H+ + H2O + 5-methylcytosine -> ammonium + thymine | cytoplasm | 3.5.4.1 | FCY1 | -
nucleoside diphosphate kinase | ATP + CDP -> ADP + CTP | mitochondrion | 2.7.4.6 | YNK1 | -
nucleoside diphosphate kinase | ATP + dADP -> ADP + dATP | mitochondrion | 2.7.4.6 | YNK1 | -
nucleoside diphosphate kinase | ATP + dCDP -> ADP + dCTP | mitochondrion | 2.7.4.6 | YNK1 | -
nucleoside diphosphate kinase | ATP + dGDP -> ADP + dGTP | mitochondrion | 2.7.4.6 | YNK1 | -
nucleoside diphosphate kinase | ATP + dTDP -> ADP + dTTP | mitochondrion | 2.7.4.6 | YNK1 | -
nucleoside diphosphate kinase | ATP + GDP -> ADP + GTP | mitochondrion | 2.7.4.6 | YNK1 | -
nucleoside diphosphate kinase | ATP + IDP -> ADP + ITP | mitochondrion | 2.7.4.6 | YNK1 | -
nucleoside diphosphate kinase | ATP + dIDP <-> ADP + dITP | mitochondrion | 2.7.4.6 | YNK1 | -
nucleoside diphosphate kinase | ATP + dUDP <-> ADP + dUTP | mitochondrion | 2.7.4.6 | YNK1 | -

Genes: URA2, CPA2, CPA1, URA7, URA8, CDD1, URK1, FCY1, DCD1, URA4, CDC8, HAM1, DUT1, URA1, GDA1, YNK1, URA5, URA10, URA3, TRX2, RNR1, RNR4, RNR3, RNR2, CDC21, URA6, FUR1, DAS2, DEG1, PUS2, PUS4, PUS1

Subsystem: Pyrimidine metabolism